Mada106 (Talon-Jost/SynCom): glutathione-mediated detoxification II
Organism: an organism or community that the file does not name
8 reactions and 5 genes.

reaction | equation | compartment | EC | gene rule | PMID
rxn00350_c0: glutathione gamma-glutamylaminopeptidase | H2O + GSH => L-Glutamate + Cys-Gly | cytosol | 3.4.19.13 | gnl_DSMZ_unitig_0_quiver_consensus_2013021_2011477 | -
rxn00566_c0: L-Cysteine hydrogen-sulfide-lyase (deaminating; pyruvate-forming) | H2O + L-Cysteine => H+ + Pyruvate + NH3 + H2S | cytosol | 4.4.1.1, 4.2.1.15 | gnl_DSMZ_unitig_0_quiver_consensus_1153011_1154315 or gnl_DSMZ_unitig_0_quiver_consensus_1877737_1876727 or gnl_DSMZ_unitig_0_quiver_consensus_2509802_2508678 or gnl_DSMZ_unitig_0_quiver_consensus_958988_957942 | -
rxn01735_c0: L-Cystine L-Cysteine-lyase (deaminating) | H2O + L-Cystine <=> Pyruvate + NH3 + Thiocysteine | cytosol | 4.4.1.1, 4.2.1.15 | gnl_DSMZ_unitig_0_quiver_consensus_1153011_1154315 or gnl_DSMZ_unitig_0_quiver_consensus_1877737_1876727 or gnl_DSMZ_unitig_0_quiver_consensus_2509802_2508678 or gnl_DSMZ_unitig_0_quiver_consensus_958988_957942 | -
rxn00950_c0: Cystathionine L-homocysteine-lyase (deaminating) | H2O + Cystathionine => Pyruvate + NH3 + Homocysteine | cytosol | 4.4.1.13, 4.4.1.6, 4.4.1.8 | gnl_DSMZ_unitig_0_quiver_consensus_1153011_1154315 or gnl_DSMZ_unitig_0_quiver_consensus_1877737_1876727 or gnl_DSMZ_unitig_0_quiver_consensus_2509802_2508678 or gnl_DSMZ_unitig_0_quiver_consensus_958988_957942 | -
rxn03379_c0: Selenocystathionine L-homocysteine-lyase (deaminating) | H2O + Selenocystathionine => Pyruvate + NH3 + Selenohomocysteine | cytosol | 4.4.1.13, 4.4.1.6, 4.4.1.8 | gnl_DSMZ_unitig_0_quiver_consensus_1153011_1154315 or gnl_DSMZ_unitig_0_quiver_consensus_1877737_1876727 or gnl_DSMZ_unitig_0_quiver_consensus_2509802_2508678 or gnl_DSMZ_unitig_0_quiver_consensus_958988_957942 | -
rxn06282_c0: S-Alkyl-L-cysteine alkylthiol-lyase (deaminating) | H2O + H+ + S-Alkyl-L-cysteine => Pyruvate + NH3 + Alkyl thiol | cytosol | 4.4.1.13, 4.4.1.6, 4.4.1.8 | gnl_DSMZ_unitig_0_quiver_consensus_1153011_1154315 or gnl_DSMZ_unitig_0_quiver_consensus_1877737_1876727 or gnl_DSMZ_unitig_0_quiver_consensus_2509802_2508678 or gnl_DSMZ_unitig_0_quiver_consensus_958988_957942 | -
rxn06404_c0: RS-CH2-CH(NH3+)COO- thiol-lyase (deaminating) | H2O + H+ + S-Aryl-L-cysteine => Pyruvate + NH3 + RSH | cytosol | 4.4.1.13, 4.4.1.6, 4.4.1.8 | gnl_DSMZ_unitig_0_quiver_consensus_1153011_1154315 or gnl_DSMZ_unitig_0_quiver_consensus_1877737_1876727 or gnl_DSMZ_unitig_0_quiver_consensus_2509802_2508678 or gnl_DSMZ_unitig_0_quiver_consensus_958988_957942 | -
rxn15166_c0: L-cystathionine L-homocysteine-lyase (deaminating; pyruvate-forming) | H2O + (2R)-2-azaniumyl-4-{[(2R)-2-azaniumyl-2-carboxylatoethyl]sulfanyl}butanoate => Pyruvate + NH3 + Homocysteine | cytosol | 4.4.1.13, 4.4.1.6, 4.4.1.8 | gnl_DSMZ_unitig_0_quiver_consensus_1153011_1154315 or gnl_DSMZ_unitig_0_quiver_consensus_1877737_1876727 or gnl_DSMZ_unitig_0_quiver_consensus_2509802_2508678 or gnl_DSMZ_unitig_0_quiver_consensus_958988_957942 | -